One subsystem of Fig3A_workspace (cristalzucsd/Achromobacter_xylosoxidans), a genome-scale metabolic model of Achromobacter: 275 reactions and 243 genes (part 1 of 2).

1. Sucrose transport via PEP:Pyr  (periplasm)
   Phosphoenolpyruvate [cytosol] + Sucrose [periplasm] -> Pyruvate [cytosol] + Sucrose 6-phosphate [cytosol]
   Genes: 222.273.peg.2779

2. Pyruvate reversible transport via proton symport (periplasm)
   Pyruvate [periplasm] + H+ [periplasm] <-> H+ [cytosol] + Pyruvate [cytosol]

3. Taurine transport via ABC system (periplasm), EC 3.6.3.36
   ATP [cytosol] + H2O [cytosol] + Taurine [periplasm] -> H+ [cytosol] + ADP [cytosol] + Phosphate [cytosol] + Taurine [cytosol]
   Genes: 222.273.peg.2737 or 222.273.peg.2740 or 222.273.peg.4159 or 222.273.peg.2921 or 222.273.peg.2920

4. 2-oxoglutarate reversible transport via symport (periplasm)
   H+ [periplasm] + 2-Oxoglutarate [periplasm] <-> 2-Oxoglutarate [cytosol] + H+ [cytosol]
   Genes: 222.273.peg.4038 or 222.273.peg.4039 or 222.273.peg.5857

5. D-xylose transport in via proton symport (periplasm)
   H+ [periplasm] + D-Xylose [periplasm] -> H+ [cytosol] + D-Xylose [cytosol]
   Genes: 222.273.peg.3529

6. Thiamine transport via ABC system (periplasm)
   ATP [cytosol] + H2O [cytosol] + Thiamin [periplasm] -> H+ [cytosol] + ADP [cytosol] + Phosphate [cytosol] + Thiamin [cytosol]
   Genes: 222.273.peg.35

7. Trehalose transport via PEP:Pyr PTS (periplasm), EC 2.7.1.69
   Phosphoenolpyruvate [cytosol] + Trehalose [periplasm] -> Alpha,alpha'-Trehalose 6-phosphate [cytosol] + Pyruvate [cytosol]
   Genes: 222.273.peg.3329

8. L-valine transport via ABC system (periplasm)
   L-Valine [periplasm] + ATP [cytosol] + H2O [cytosol] -> H+ [cytosol] + ADP [cytosol] + Phosphate [cytosol] + L-Valine [cytosol]
   Genes: (222.273.peg.1727 or 222.273.peg.3146 or 222.273.peg.3147 or 222.273.peg.3240 or 222.273.peg.3962 or 222.273.peg.5582 or 222.273.peg.5619) and (222.273.peg.3148 or 222.273.peg.3241 or 222.273.peg.3963 or 222.273.peg.4684 or 222.273.peg.5581 or 222.273.peg.5618) and (222.273.peg.3149 or 222.273.peg.3964 or 222.273.peg.5580) and (222.273.peg.3150 or 222.273.peg.3965 or 222.273.peg.5579) and (222.273.peg.3151 or 222.273.peg.3163)

9. Xanthosine transport via proton symport (periplasm)
   H+ [periplasm] + Xanthosine [periplasm] <-> H+ [cytosol] + Xanthosine [cytosol]
   Genes: 222.273.peg.55

10. D-xylose transport via ABC system (periplasm)
   ATP [cytosol] + D-Xylose [periplasm] + H2O [cytosol] -> H+ [cytosol] + ADP [cytosol] + Phosphate [cytosol] + D-Xylose [cytosol]
   Genes: 222.273.peg.4666 and 222.273.peg.4667 and 222.273.peg.4668

11. L-xylulose transport in via proton symport (periplasm)
   H+ [periplasm] + L-Xylulose [periplasm] -> H+ [cytosol] + L-Xylulose [cytosol]
   Genes: 222.273.peg.5343 and 222.273.peg.2174 and 222.273.peg.2173

12. Acetoacetate transport via proton symport  (periplasm)
   H+ [periplasm] + Acetoacetate [periplasm] <-> H+ [cytosol] + Acetoacetate [cytosol]
   Genes: 222.273.peg.5601

13. N-acetyl-D-mannosamine transport via PTS  (periplasm)
   Phosphoenolpyruvate [cytosol] + N-Acetyl-D-mannosamine [periplasm] -> N-Acetyl-D-mannosamine 6-phosphate [cytosol] + Pyruvate [cytosol]

14. Na+/Acetate symport (periplasm)
   Sodium [periplasm] + Acetate [periplasm] -> Acetate [cytosol] + Sodium [cytosol]
   Genes: 222.273.peg.1186

15. Acetate reversible transport via proton symport (periplasm)
   H+ [periplasm] + Acetate [periplasm] <-> Acetate [cytosol] + H+ [cytosol]
   Genes: 222.273.peg.4807

16. Adenine transport via proton symport (reversible) (periplasm)
   H+ [periplasm] + Adenine [periplasm] <-> H+ [cytosol] + Adenine [cytosol]
   Genes: 222.273.peg.5504 or 222.273.peg.3279 or 222.273.peg.3280

17. CO2 transporter via diffusion (periplasm)
   CO2 [periplasm] <-> CO2 [cytosol]
   Genes: none (spontaneous)

18. L-alanine transport via ABC system (periplasm)
   ATP [cytosol] + H2O [cytosol] + L-Alanine [periplasm] -> H+ [cytosol] + ADP [cytosol] + Phosphate [cytosol] + L-Alanine [cytosol]
   Genes: (222.273.peg.1727 or 222.273.peg.3146 or 222.273.peg.3147 or 222.273.peg.3240 or 222.273.peg.3962 or 222.273.peg.5582 or 222.273.peg.5619) and (222.273.peg.3148 or 222.273.peg.3241 or 222.273.peg.3963 or 222.273.peg.4684 or 222.273.peg.5581 or 222.273.peg.5618) and (222.273.peg.3149 or 222.273.peg.3964 or 222.273.peg.5580) and (222.273.peg.3150 or 222.273.peg.3965 or 222.273.peg.5579) and (222.273.peg.3151 or 222.273.peg.3163)

19. D-allose transport via ABC system (periplasm)
   D-Allose [periplasm] + ATP [cytosol] + H2O [cytosol] -> H+ [cytosol] + D-Allose [cytosol] + ADP [cytosol] + Phosphate [cytosol]
   Genes: 222.273.peg.4667

20. Allantoin transport in via proton symport (periplasm)
   H+ [periplasm] + Allantoin [periplasm] <-> H+ [cytosol] + Allantoin [cytosol]
   Genes: 222.273.peg.3751

21. L-ascorbate transport via PEP:Pyr PTS (periplasm)
   Phosphoenolpyruvate [cytosol] + L-Ascorbate [periplasm] -> L-ascorbate-6-phosphate [cytosol] + Pyruvate [cytosol]
   Genes: 222.273.peg.2198

22. L-asparagine reversible transport via proton symport (periplasm)
   H+ [periplasm] + L-Asparagine [periplasm] <-> H+ [cytosol] + L-Asparagine [cytosol]
   Genes: 222.273.peg.321

23. L-aspartate transport via ABC system (periplasm), EC 3.6.3.21
   ATP [cytosol] + L-Aspartate [periplasm] + H2O [cytosol] -> H+ [cytosol] + L-Aspartate [cytosol] + ADP [cytosol] + Phosphate [cytosol]
   Genes: (222.273.peg.14 or 222.273.peg.562 or 222.273.peg.3385) and (222.273.peg.12 or 222.273.peg.560 or 222.273.peg.2797 or 222.273.peg.4847 or 222.273.peg.5507 or 222.273.peg.5721) and (222.273.peg.13 or 222.273.peg.561 or 222.273.peg.644 or 222.273.peg.2935) and 222.273.peg.15

24. L-aspartate uptake via facillitated diffusion
   L-Aspartate [periplasm] <-> L-Aspartate [cytosol]
   Genes: 222.273.peg.4685

25. L-aspartate transport in via proton symport (periplasm)
   H+ [periplasm] + L-Aspartate [periplasm] -> H+ [cytosol] + L-Aspartate [cytosol]
   Genes: 222.273.peg.2030

26. Guanine transport via diffusion (periplasm)
   Guanine [periplasm] <-> Guanine [cytosol]
   Genes: 222.273.peg.3279

27. Aspartate transport via proton symport (2 H) (periplasm)
   2 H+ [periplasm] + L-Aspartate [periplasm] -> 2 H+ [cytosol] + L-Aspartate [cytosol]
   Genes: 222.273.peg.2030

28. Hypoxanthine transport (periplasm)
   Hypoxanthine [periplasm] <-> Hypoxanthine [cytosol]
   Genes: 222.273.peg.3279

29. Nicotinic acid uptake (periplasm)
   Nicotinate [periplasm] -> Nicotinate [cytosol]

30. Carnitine/butyrobetaine antiporter (periplasm)
   Gamma-butyrobetaine [cytosol] + L-Carnitine [periplasm] -> Gamma-butyrobetaine [periplasm] + L-Carnitine [cytosol]
   Genes: 222.273.peg.1299

31. L-carnitine outward transport (H+ antiport)
   H+ [periplasm] + L-Carnitine [periplasm] <-> H+ [cytosol] + L-Carnitine [cytosol]
   Genes: 222.273.peg.4756

32. Deoxyinosine transport in via proton symport (periplasm)
   Deoxyinosine [periplasm] + H+ [periplasm] -> H+ [cytosol] + Deoxyinosine [cytosol]
   Genes: 222.273.peg.4093

33. Deoxyuridine transport in via proton symport (periplasm)
   H+ [periplasm] + Deoxyuridine [periplasm] -> Deoxyuridine [cytosol] + H+ [cytosol]
   Genes: 222.273.peg.4047

34. D-fructose transport via PEP:Pyr PTS (periplasm)
   Phosphoenolpyruvate [cytosol] + D-Fructose [periplasm] -> D-Fructose 1-phosphate [cytosol] + Pyruvate [cytosol]
   Genes: 222.273.peg.2198 and 222.273.peg.2197

35. D-galactarte transport via proton symport, reversible (periplasm)
   H+ [periplasm] + D-Galactarate [periplasm] <-> H+ [cytosol] + D-Galactarate [cytosol]
   Genes: 222.273.peg.5494

36. Fumarate transport via proton symport (2 H) (periplasm)
   Fumarate [periplasm] + 2 H+ [periplasm] -> 2 H+ [cytosol] + Fumarate [cytosol]
   Genes: 222.273.peg.2030

37. Fumarate transport via diffusion in (periplasm)
   Fumarate [periplasm] <-> Fumarate [cytosol]
   Genes: 222.273.peg.4685

38. Succinate:fumarate antiporter (periplasm)
   Fumarate [periplasm] + Succinate [cytosol] <-> Succinate [periplasm] + Fumarate [cytosol]

39. Succinate transport via proton symport (2 H) (periplasm)
   2 H+ [periplasm] + Succinate [periplasm] -> 2 H+ [cytosol] + Succinate [cytosol]
   Genes: 222.273.peg.2030 or 222.273.peg.4862

40. Tartrate/succinate antiporter (periplasm)
   L-tartrate [periplasm] + Succinate [cytosol] <-> L-tartrate [cytosol] + Succinate [periplasm]
   Genes: 222.273.peg.5766

41. Succinate:malate antiporter (periplasm)
   L-Malate [periplasm] + Succinate [cytosol] <-> Succinate [periplasm] + L-Malate [cytosol]

42. Succinate transport via diffusion in (periplasm)
   Succinate [periplasm] <-> Succinate [cytosol]
   Genes: 222.273.peg.4685

43. Citrate transport via succinate antiport (periplasm)
   Citrate [periplasm] + Succinate [cytosol] -> Succinate [periplasm] + Citrate [cytosol]
   Genes: 222.273.peg.5766

44. Cytosine transport in via proton symport (periplasm)
   H+ [periplasm] + Cytosine [periplasm] -> H+ [cytosol] + Cytosine [cytosol]

45. Cyanate transport via proton symport (periplasm)
   H+ [periplasm] + Cyanate [periplasm] -> H+ [cytosol] + Cyanate [cytosol]
   Genes: 222.273.peg.5127

46. Acetaldehyde reversible transport (periplasm)
   Acetaldehyde [periplasm] <-> Acetaldehyde [cytosol]
   Genes: none (spontaneous)

47. 2-dehydro-3-deoxy-D-gluconate transport via proton symport, reversible (periplasm)
   H+ [periplasm] + 2-Dehydro-3-deoxy-D-gluconate [periplasm] <-> 2-Dehydro-3-deoxy-D-gluconate [cytosol] + H+ [cytosol]
   Genes: 222.273.peg.4380

48. Butanesulfonate transport via ABC system (periplasm)
   ATP [cytosol] + Butanesulfonate [periplasm] + H2O [cytosol] -> H+ [cytosol] + ADP [cytosol] + Phosphate [cytosol] + Butanesulfonate [cytosol]
   Genes: (222.273.peg.368 and 222.273.peg.363 and 222.273.peg.361) or (222.273.peg.2737 and 222.273.peg.2740 and (222.273.peg.2738 or 222.273.peg.2739))

49. Ethanesulfonate transport via ABC system (periplasm)
   ATP [cytosol] + H2O [cytosol] + Ethanesulfonate [periplasm] -> H+ [cytosol] + ADP [cytosol] + Phosphate [cytosol] + Ethanesulfonate [cytosol]
   Genes: 222.273.peg.368 and 222.273.peg.363 and 222.273.peg.361

50. Butyrate transport via proton symport, reversible (periplasm)
   H+ [periplasm] + Butyrate (n-C4:0) [periplasm] <-> H+ [cytosol] + Butyrate (n-C4:0) [cytosol]
   Genes: 222.273.peg.5601

51. Enterochelin transport (secretion)
   H+ [periplasm] + Enterochelin [cytosol] -> H+ [cytosol] + Enterochelin [periplasm]
   Genes: 222.273.peg.122

52. Sulfoacetate transport via ABC system (periplasm)
   ATP [cytosol] + Sulfoacetate [periplasm] + H2O [cytosol] -> H+ [cytosol] + Sulfoacetate [cytosol] + ADP [cytosol] + Phosphate [cytosol]
   Genes: 222.273.peg.368 and 222.273.peg.363 and 222.273.peg.361 or (222.273.peg.2921 or 222.273.peg.2920)

53. Protoheme transport via ABC system (periplasm), EC 3.6.3.41
   ATP [cytosol] + H2O [cytosol] + Protoheme [cytosol] -> H+ [cytosol] + Protoheme [periplasm] + ADP [cytosol] + Phosphate [cytosol]
   Genes: (222.273.peg.2380 or 222.273.peg.2382) and 222.273.peg.2384 and 222.273.peg.2383 and 222.273.peg.2382

54. Cronobetaine outward transport (H+ antiport)
   Crotonobetaine [periplasm] + H+ [periplasm] <-> H+ [cytosol] + Crotonobetaine [cytosol]
   Genes: 222.273.peg.4756

55. Phenylacetaldehyde reversible transport via proton symport (periplasm)
   H+ [periplasm] + Phenylacetaldehyde [periplasm] <-> H+ [cytosol] + Phenylacetaldehyde [cytosol]

56. Isethionate transport via ABC system (periplasm)
   Isethionic acid [periplasm] + ATP [cytosol] + H2O [cytosol] -> H+ [cytosol] + ADP [cytosol] + Phosphate [cytosol] + Isethionic acid [cytosol]
   Genes: (222.273.peg.2737 and 222.273.peg.2740 and (222.273.peg.2738 or 222.273.peg.2739)) or (222.273.peg.368 and 222.273.peg.363 and 222.273.peg.361) or 222.273.peg.2921

57. Na+/myo-inositol symporter (periplasm)
   Sodium [periplasm] + Myo-Inositol [periplasm] -> Myo-Inositol [cytosol] + Sodium [cytosol]

58. Methanesulfonate transport via ABC system (periplasm)
   ATP [cytosol] + H2O [cytosol] + Methanesulfonate [periplasm] -> H+ [cytosol] + ADP [cytosol] + Phosphate [cytosol] + Methanesulfonate [cytosol]
   Genes: 222.273.peg.368 and 222.273.peg.363 and 222.273.peg.361 or (222.273.peg.2920 or 222.273.peg.2921)

59. Formaldehyde transport via diffusion (periplasm)
   Formaldehyde [periplasm] <-> Formaldehyde [cytosol]
   Genes: none (spontaneous)

60. Shikimate transport in via proton symport (periplasm)
   H+ [periplasm] + Shikimate [periplasm] -> H+ [cytosol] + Shikimate [cytosol]
   Genes: 222.273.peg.2421

61. L-lactate reversible transport via proton symport (periplasm)
   H+ [periplasm] + L-Lactate [periplasm] <-> H+ [cytosol] + L-Lactate [cytosol]

62. Malate transport via proton symport (2 H) (periplasm)
   2 H+ [periplasm] + L-Malate [periplasm] -> 2 H+ [cytosol] + L-Malate [cytosol]
   Genes: 222.273.peg.2030

63. Malate transport via proton symport (3 H) (periplasm)
   3 H+ [periplasm] + L-Malate [periplasm] -> 3 H+ [cytosol] + L-Malate [cytosol]
   Genes: 222.273.peg.1086 or 222.273.peg.5829 or 222.273.peg.1121 or 222.273.peg.163 or 222.273.peg.2722

64. Maltose transport via ABC system (periplasm), EC 3.6.3.19
   Maltose [periplasm] + ATP [cytosol] + H2O [cytosol] -> H+ [cytosol] + Maltose [cytosol] + ADP [cytosol] + Phosphate [cytosol]
   Genes: 222.273.peg.74 and 222.273.peg.599 and 222.273.peg.600 and 222.273.peg.654 and 222.273.peg.656 and 222.273.peg.1268 and 222.273.peg.2082 and 222.273.peg.2252 and 222.273.peg.2804 and 222.273.peg.2919 and 222.273.peg.3288 and 222.273.peg.3545 and 222.273.peg.4780 and 222.273.peg.4794 and 222.273.peg.5553 and 222.273.peg.5554

65. Maltohexaose transport via ABC system (periplasm)
   ATP [cytosol] + H2O [cytosol] + Maltohexaose [periplasm] -> H+ [cytosol] + ADP [cytosol] + Phosphate [cytosol] + Maltohexaose [cytosol]
   Genes: 222.273.peg.74 and 222.273.peg.599 and 222.273.peg.600 and 222.273.peg.654 and 222.273.peg.656 and 222.273.peg.1268 and 222.273.peg.2082 and 222.273.peg.2252 and 222.273.peg.2804 and 222.273.peg.2919 and 222.273.peg.3288 and 222.273.peg.3545 and 222.273.peg.4780 and 222.273.peg.4794 and 222.273.peg.5553 and 222.273.peg.5554

66. Maltotriose transport via ABC system (periplasm), EC 3.6.3
   ATP [cytosol] + Maltotriose [periplasm] + H2O [cytosol] -> H+ [cytosol] + ADP [cytosol] + Phosphate [cytosol] + Maltotriose [cytosol]
   Genes: 222.273.peg.74 and 222.273.peg.599 and 222.273.peg.600 and 222.273.peg.654 and 222.273.peg.656 and 222.273.peg.1268 and 222.273.peg.2082 and 222.273.peg.2252 and 222.273.peg.2804 and 222.273.peg.2919 and 222.273.peg.3288 and 222.273.peg.3545 and 222.273.peg.4780 and 222.273.peg.4794 and 222.273.peg.5553 and 222.273.peg.5554

67. Maltotetraose transport via ABC system (periplasm), EC 3.6.3
   Maltotetraose [periplasm] + ATP [cytosol] + H2O [cytosol] -> H+ [cytosol] + ADP [cytosol] + Phosphate [cytosol] + Maltotetraose [cytosol]
   Genes: 222.273.peg.74 and 222.273.peg.599 and 222.273.peg.600 and 222.273.peg.654 and 222.273.peg.656 and 222.273.peg.1268 and 222.273.peg.2082 and 222.273.peg.2252 and 222.273.peg.2804 and 222.273.peg.2919 and 222.273.peg.3288 and 222.273.peg.3545 and 222.273.peg.4780 and 222.273.peg.4794 and 222.273.peg.5553 and 222.273.peg.5554

68. Coprogen transport via ABC system (periplasm)
   ATP [cytosol] + H2O [cytosol] + Coprogen [periplasm] -> H+ [cytosol] + ADP [cytosol] + Phosphate [cytosol] + Coprogen [cytosol]
   Genes: 222.273.peg.5033 and 222.273.peg.2878

69. 2-O-alpha-mannosyl-D-glycerate transport via PEP:Pyr PTS (periplasm)
   Phosphoenolpyruvate [cytosol] + 2(alpha-D-Mannosyl)-D-glycerate [periplasm] -> 2(alpha-D-Mannosyl-6-phosphate)-D-glycerate [cytosol] + Pyruvate [cytosol]
   Genes: 222.273.peg.5748 and 222.273.peg.2198

70. Mannitol transport via PEP:Pyr PTS (periplasm)
   Phosphoenolpyruvate [cytosol] + D-Mannitol [periplasm] -> D-Mannitol 1-phosphate [cytosol] + Pyruvate [cytosol]
   Genes: 222.273.peg.2198

71. NMN permease (periplasm)
   NMN [periplasm] -> NMN [cytosol]
   Genes: 222.273.peg.2339 or 222.273.peg.1612

72. Pantothenate sodium symporter (periplasm)
   (R)-Pantothenate [periplasm] + Sodium [periplasm] -> (R)-Pantothenate [cytosol] + Sodium [cytosol]

73. D-methionine transport via ABC system (periplasm)
   ATP [cytosol] + H2O [cytosol] + D-Methionine [periplasm] -> H+ [cytosol] + D-Methionine [cytosol] + ADP [cytosol] + Phosphate [cytosol]
   Genes: ((222.273.peg.359 or 222.273.peg.367 or 222.273.peg.921 or 222.273.peg.3130 or 222.273.peg.4113 or 222.273.peg.5639 or 222.273.peg.5762) and (222.273.peg.365 or 222.273.peg.918 or 222.273.peg.919)) or 222.273.peg.366 or 222.273.peg.920 or 222.273.peg.4112

74. L-idonate transport via proton symport, reversible (periplasm), EC 3.6.3
   H+ [periplasm] + L-Idonate [periplasm] <-> H+ [cytosol] + L-Idonate [cytosol]
   Genes: 222.273.peg.182

75. L-isoleucine transport via ABC system (periplasm)
   ATP [cytosol] + L-Isoleucine [periplasm] + H2O [cytosol] -> H+ [cytosol] + ADP [cytosol] + Phosphate [cytosol] + L-Isoleucine [cytosol]
   Genes: (222.273.peg.1727 or 222.273.peg.3146 or 222.273.peg.3147 or 222.273.peg.3240 or 222.273.peg.3962 or 222.273.peg.5582 or 222.273.peg.5619) and (222.273.peg.3148 or 222.273.peg.3241 or 222.273.peg.3963 or 222.273.peg.4684 or 222.273.peg.5581 or 222.273.peg.5618) and (222.273.peg.3149 or 222.273.peg.3964 or 222.273.peg.5580) and (222.273.peg.3150 or 222.273.peg.3965 or 222.273.peg.5579) and (222.273.peg.3151 or 222.273.peg.3163)

76. Indole transport via proton symport, irreversible (periplasm)
   H+ [cytosol] + Indole [cytosol] -> H+ [periplasm] + Indole [periplasm]
   Genes: 222.273.peg.2544 and 222.273.peg.2543 and 222.273.peg.535

77. L-proline transport via ABC system (periplasm)
   ATP [cytosol] + L-Proline [periplasm] + H2O [cytosol] -> H+ [cytosol] + ADP [cytosol] + Phosphate [cytosol] + L-Proline [cytosol]
   Genes: 222.273.peg.4674 and 222.273.peg.4675

78. L-proline reversible transport via proton symport (periplasm)
   H+ [periplasm] + L-Proline [periplasm] <-> H+ [cytosol] + L-Proline [cytosol]
   Genes: 222.273.peg.4756 or 222.273.peg.321

79. Na+/Proline-L symporter (periplasm)
   Sodium [periplasm] + L-Proline [periplasm] -> L-Proline [cytosol] + Sodium [cytosol]
   Genes: 222.273.peg.301

80. Putrescine transport via ABC system (periplasm), EC 3.6.3.31
   Putrescine [periplasm] + ATP [cytosol] + H2O [cytosol] -> H+ [cytosol] + ADP [cytosol] + Phosphate [cytosol] + Putrescine [cytosol]
   Genes: (222.273.peg.1922 and 222.273.peg.1923 and 222.273.peg.1921 and 222.273.peg.1924) or (222.273.peg.4727 and (222.273.peg.4728 or 222.273.peg.3257) and 222.273.peg.4730 and 222.273.peg.4729)

81. Putrescine/ornithine antiporter (periplasm)
   Putrescine [periplasm] + Ornithine [cytosol] <-> Ornithine [periplasm] + Putrescine [cytosol]
   Genes: 222.273.peg.1013

82. Ornithine transport via ABC system (periplasm), EC 3.6.3.21
   ATP [cytosol] + Ornithine [periplasm] + H2O [cytosol] -> H+ [cytosol] + ADP [cytosol] + Phosphate [cytosol] + Ornithine [cytosol]
   Genes: 222.273.peg.3943 and 222.273.peg.5057 and 222.273.peg.5056

83. Adenosylcobalamin transport via ABC system (periplasm)
   ATP [cytosol] + Adenosylcobalamin [periplasm] + H2O [cytosol] -> Adenosylcobalamin [cytosol] + H+ [cytosol] + ADP [cytosol] + Phosphate [cytosol]
   Genes: 222.273.peg.5033 and 222.273.peg.5032

84. L-carnitine transport via ABC system (periplasm)
   ATP [cytosol] + L-Carnitine [periplasm] + H2O [cytosol] -> H+ [cytosol] + ADP [cytosol] + Phosphate [cytosol] + L-Carnitine [cytosol]
   Genes: 222.273.peg.4674 and 222.273.peg.4675

85. Crotonobetaine transport via ABC system (periplasm)
   Crotonobetaine [periplasm] + ATP [cytosol] + H2O [cytosol] -> H+ [cytosol] + Crotonobetaine [cytosol] + ADP [cytosol] + Phosphate [cytosol]
   Genes: (222.273.peg.4676 or 222.273.peg.1365) and 222.273.peg.4674

86. D-fructuronate transport via proton symport, reversible (periplasm)
   H+ [periplasm] + D-Fructuronate [periplasm] <-> H+ [cytosol] + D-Fructuronate [cytosol]
   Genes: 222.273.peg.182

87. D-ribose transport via ABC system (periplasm), EC 3.6.3.17
   ATP [cytosol] + D-Ribose [periplasm] + H2O [cytosol] -> H+ [cytosol] + D-Ribose [cytosol] + ADP [cytosol] + Phosphate [cytosol]
   Genes: (222.273.peg.5511 and 222.273.peg.4667) or (222.273.peg.4668 and 222.273.peg.4667)

88. D-glycerate transport via proton symport, reversible (periplasm)
   H+ [periplasm] + (R)-Glycerate [periplasm] <-> H+ [cytosol] + (R)-Glycerate [cytosol]
   Genes: 222.273.peg.5494 or 222.273.peg.5494

89. S-methylmethionine permease (periplasm)
   H+ [periplasm] + S-Methyl-L-methionine [periplasm] -> H+ [cytosol] + S-Methyl-L-methionine [cytosol]
   Genes: 222.273.peg.3212

90. Glycolate transport via sodium symport (periplasm)
   Sodium [periplasm] + Glycolate [periplasm] -> Glycolate [cytosol] + Sodium [cytosol]
   Genes: 222.273.peg.1186

91. Glycolate transport via proton symport, reversible (periplasm)
   H+ [periplasm] + Glycolate [periplasm] <-> H+ [cytosol] + Glycolate [cytosol]

92. Glycerol transport via channel (periplasm)
   Glycerol [cytosol] <-> Glycerol [periplasm]

93. H2O transport via diffusion (periplasm)
   H2O [periplasm] <-> H2O [cytosol]
   Genes: 222.273.peg.3899

94. L-glutamine transport via ABC system (periplasm), EC 3.6.3.21
   ATP [cytosol] + L-Glutamine [periplasm] + H2O [cytosol] -> H+ [cytosol] + ADP [cytosol] + Phosphate [cytosol] + L-Glutamine [cytosol]
   Genes: 222.273.peg.3229 and 222.273.peg.3228 and 222.273.peg.3230

95. L-glutamate transport via ABC system (periplasm), EC 3.6.3.21
   ATP [cytosol] + H2O [cytosol] + L-Glutamate [periplasm] -> H+ [cytosol] + ADP [cytosol] + Phosphate [cytosol] + L-Glutamate [cytosol]
   Genes: 222.273.peg.14 and 222.273.peg.12 and 222.273.peg.13 and 222.273.peg.15

96. 4-aminobutyrate/glutamate antiport (periplasm)
   4-Aminobutanoate [cytosol] + L-Glutamate [periplasm] <-> 4-Aminobutanoate [periplasm] + L-Glutamate [cytosol]
   Genes: 222.273.peg.5051

97. 4-aminobutyrate transport in via proton symport (periplasm)
   H+ [periplasm] + 4-Aminobutanoate [periplasm] -> H+ [cytosol] + 4-Aminobutanoate [cytosol]
   Genes: 222.273.peg.4229

98. L-glutamate transport via proton symport, reversible (periplasm)
   H+ [periplasm] + L-Glutamate [periplasm] <-> H+ [cytosol] + L-Glutamate [cytosol]
   Genes: 222.273.peg.2030

99. 3-hydroxycinnamic acid transport via proton symport, reversible (periplasm)
   H+ [periplasm] + 3-hydroxycinnamic acid [periplasm] <-> H+ [cytosol] + 3-hydroxycinnamic acid [cytosol]
   Genes: 222.273.peg.4757

100. L-histidine transport via ABC system (periplasm), EC 3.6.3.21
   L-Histidine [periplasm] + ATP [cytosol] + H2O [cytosol] -> H+ [cytosol] + ADP [cytosol] + Phosphate [cytosol] + L-Histidine [cytosol]
   Genes: 222.273.peg.3943 and 222.273.peg.5057 or 222.273.peg.5056 or 222.273.peg.5058

101. L-histidine reversible transport via proton symport (periplasm)
   H+ [periplasm] + L-Histidine [periplasm] <-> H+ [cytosol] + L-Histidine [cytosol]
   Genes: 222.273.peg.321

102. Na+/glutamate symport (periplasm)
   Sodium [periplasm] + L-Glutamate [periplasm] -> L-Glutamate [cytosol] + Sodium [cytosol]
   Genes: 222.273.peg.809

103. Glyceraldehyde facilitated diffusion (periplasm)
   D-Glyceraldehyde [periplasm] <-> D-Glyceraldehyde [cytosol]
   Genes: 222.273.peg.3899

104. 1,4-alpha-D-glucan transport via ABC system (periplasm)
   1,4-alpha-D-glucan [periplasm] + ATP [cytosol] + H2O [cytosol] -> H+ [cytosol] + ADP [cytosol] + Phosphate [cytosol] + 1,4-alpha-D-glucan [cytosol]
   Genes: 222.273.peg.3157 and 222.273.peg.3155

105. D-galacturonate transport via proton symport, reversible (periplasm)
   H+ [periplasm] + D-Galacturonate [periplasm] <-> H+ [cytosol] + D-Galacturonate [cytosol]
   Genes: 222.273.peg.5494 or 222.273.peg.5342

106. D-gluconate transport via proton symport, reversible (periplasm)
   H+ [periplasm] + D-Gluconate [periplasm] <-> H+ [cytosol] + D-Gluconate [cytosol]
   Genes: 222.273.peg.182

107. D-glucose transport via PEP:Pyr PTS (periplasm)
   Phosphoenolpyruvate [cytosol] + D-Glucose [periplasm] -> D-Glucose 6-phosphate [cytosol] + Pyruvate [cytosol]
   Genes: 222.273.peg.2198

108. D-glucarate transport via proton symport, reversible (periplasm)
   H+ [periplasm] + D-Glucarate [periplasm] <-> H+ [cytosol] + D-Glucarate [cytosol]
   Genes: 222.273.peg.5494

109. Urea transport via facilitate diffusion (periplasm)
   Urea [periplasm] <-> Urea [cytosol]
   Genes: 222.273.peg.2744

110. Xanthine transport in via proton symport (periplasm)
   H+ [periplasm] + Xanthine [periplasm] -> H+ [cytosol] + Xanthine [cytosol]
   Genes: 222.273.peg.5504

111. Sn-Glycerol 3-phosphate transport via ABC system (periplasm), EC 3.6.3.20
   ATP [cytosol] + H2O [cytosol] + Glycerol 3-phosphate [periplasm] -> H+ [cytosol] + Glycerol 3-phosphate [cytosol] + ADP [cytosol] + Phosphate [cytosol]
   Genes: 222.273.peg.3154 and 222.273.peg.3157 and 222.273.peg.3156 and 222.273.peg.3155

112. 3-phenylpropionate transport via proton symport, reversible (periplasm)
   Phenylpropanoate [periplasm] + H+ [periplasm] <-> H+ [cytosol] + Phenylpropanoate [cytosol]
   Genes: 222.273.peg.2748

113. D-glucuronate transport via proton symport, reversible (periplasm)
   H+ [periplasm] + D-Glucuronate [periplasm] <-> H+ [cytosol] + D-Glucuronate [cytosol]
   Genes: 222.273.peg.4380

114. N-acetylmuramate transport via PEP:Pyr PTS (periplasm)
   Phosphoenolpyruvate [cytosol] + N-Acetylmuramate [periplasm] -> N-acetylmuramate 6-phosphate [cytosol] + Pyruvate [cytosol]
   Genes: 222.273.peg.2198

115. D-galactose transport via ABC system (periplasm), EC 3.6.3.17
   D-Galactose [periplasm] + ATP [cytosol] + H2O [cytosol] -> H+ [cytosol] + ADP [cytosol] + Phosphate [cytosol] + D-Galactose [cytosol]
   Genes: 222.273.peg.4668 and 222.273.peg.4667

116. Guanine transport in via proton symport (periplasm)
   H+ [periplasm] + Guanine [periplasm] -> H+ [cytosol] + Guanine [cytosol]
   Genes: 222.273.peg.5504

117. 3-(3-hydroxyphenyl)propionate transport via proton symport, reversible (periplasm)
   H+ [periplasm] + 3-(3-hydroxy-phenyl)propionate [periplasm] <-> H+ [cytosol] + 3-(3-hydroxy-phenyl)propionate [cytosol]
   Genes: 222.273.peg.4757

118. Aerobactin transport via ABC system (periplasm)
   ATP [cytosol] + Aerobactin [periplasm] + H2O [cytosol] -> H+ [cytosol] + ADP [cytosol] + Phosphate [cytosol] + Aerobactin [cytosol]
   Genes: 222.273.peg.5033 or 222.273.peg.2878

119. Arsenite efflux via ATP hydrolysis (periplasm), EC 3.6.3.16
   Arsenite [cytosol] + ATP [cytosol] + H2O [cytosol] -> H+ [cytosol] + ADP [cytosol] + Phosphate [cytosol] + Arsenite [periplasm]
   Genes: 222.273.peg.4548

120. H2s transport (periplasm)
   Hydrogen sulfide [cytosol] -> Hydrogen sulfide [periplasm]
   Genes: none (spontaneous)

121. Cellobiose transport via PEPPyr PTS
   Phosphoenolpyruvate [cytosol] + Cellobiose [extracellular space] -> 6-Phospho-beta-D-glucosyl-(1,4)-D-glucose [cytosol] + Pyruvate [cytosol]
   Genes: 222.273.peg.2198 and 222.273.peg.5120

122. D-mannose transport via PEP:Pyr PTS (periplasm)
   D-Mannose [periplasm] + Phosphoenolpyruvate [cytosol] -> D-Mannose 6-phosphate [cytosol] + Pyruvate [cytosol]
   Genes: 222.273.peg.2198

123. Maltose transport via PEP:Pyr PTS (periplasm)
   Maltose [periplasm] + Phosphoenolpyruvate [cytosol] -> Maltose 6'-phosphate [cytosol] + Pyruvate [cytosol]
   Genes: 222.273.peg.2198

124. D-glucose transport via ABC system (periplasm), EC 3.6.3.17
   ATP [cytosol] + H2O [cytosol] + D-Glucose [periplasm] -> H+ [cytosol] + ADP [cytosol] + Phosphate [cytosol] + D-Glucose [cytosol]
   Genes: 222.273.peg.4667 and 222.273.peg.4668

125. L-homoserineserine efflux via proton symport
   H+ [periplasm] + L-Homoserine [cytosol] -> H+ [cytosol] + L-Homoserine [periplasm]
   Genes: 222.273.peg.5649 or 222.273.peg.5646 or 222.273.peg.114 or 222.273.peg.133 or 222.273.peg.162 or 222.273.peg.828 or 222.273.peg.2331 or 222.273.peg.2994 or 222.273.peg.4137 or 222.273.peg.4526 or 222.273.peg.5646 or 222.273.peg.5705 or 222.273.peg.5706

126. O-Acetyl-L-serine export via facilitated transport
   O-Acetyl-L-serine [cytosol] -> O-Acetyl-L-serine [periplasm]
   Genes: 222.273.peg.828 or 222.273.peg.17

127. 2-Acyl-sn-glycero-3-phosphoethanolamine (n-C12:0) transporter via facilitated diffusion (periplasm)
   2-Acyl-sn-glycero-3-phosphoethanolamine (n-C12:0) [periplasm] -> 2-Acyl-sn-glycero-3-phosphoethanolamine (n-C12:0) [cytosol]
   Genes: 222.273.peg.1346

128. Sn-glycerol-3-phosphoglycerol transport via ABC system (periplasm)
   ATP [cytosol] + H2O [cytosol] + Glycerophosphoglycerol [periplasm] -> Glycerophosphoglycerol [cytosol] + H+ [cytosol] + ADP [cytosol] + Phosphate [cytosol]
   Genes: 222.273.peg.3154 and 222.273.peg.3157 and 222.273.peg.3156 and 222.273.peg.3155

129. Sn-glycerol-3-phosphoethanolamine transport via ABC system (periplasm)
   ATP [cytosol] + H2O [cytosol] + Sn-Glycero-3-phospho-1-inositol [periplasm] -> H+ [cytosol] + ADP [cytosol] + Phosphate [cytosol] + Sn-Glycero-3-phospho-1-inositol [cytosol]
   Genes: 222.273.peg.3154 and 222.273.peg.3157 and 222.273.peg.3156 and 222.273.peg.3155

130. Sn-glycerol-3-phosphoserine transport via ABC system (periplasm)
   ATP [cytosol] + H2O [cytosol] + Glycerophosphoserine [periplasm] -> Glycerophosphoserine [cytosol] + H+ [cytosol] + ADP [cytosol] + Phosphate [cytosol]
   Genes: 222.273.peg.3154 and 222.273.peg.3157 and 222.273.peg.3156 and 222.273.peg.3155

131. 2-Acyl-sn-glycero-3-phosphatidate (n-C12:0) transporter via facilitated diffusion (periplasm)
   2-dodecanoyl-sn-glycerol 3-phosphate [periplasm] -> 2-dodecanoyl-sn-glycerol 3-phosphate [cytosol]
   Genes: 222.273.peg.1346

132. 2-Acyl-sn-glycero-3-phosphoglycerol (n-C18:0) transporter via facilitated diffusion (periplasm)
   2-Acyl-sn-glycero-3-phosphoglycerol (n-C18:0) [periplasm] -> 2-Acyl-sn-glycero-3-phosphoglycerol (n-C18:0) [cytosol]
   Genes: 222.273.peg.1346

133. 2-Acyl-sn-glycero-3-phosphoglycerol (n-C14:1) transporter via facilitated diffusion (periplasm)
   2-Acyl-sn-glycero-3-phosphoglycerol (n-C14:1) [periplasm] -> 2-Acyl-sn-glycero-3-phosphoglycerol (n-C14:1) [cytosol]
   Genes: 222.273.peg.1346

134. 2-Acyl-sn-glycero-3-phosphoglycerol (n-C16:1) transporter via facilitated diffusion (periplasm)
   2-Acyl-sn-glycero-3-phosphoglycerol (n-C16:1) [periplasm] -> 2-Acyl-sn-glycero-3-phosphoglycerol (n-C16:1) [cytosol]
   Genes: 222.273.peg.1346

135. 2-Acyl-sn-glycero-3-phosphoglycerol (n-C18:1) transporter via facilitated diffusion (periplasm)
   2-Acyl-sn-glycero-3-phosphoglycerol (n-C18:1) [periplasm] -> 2-Acyl-sn-glycero-3-phosphoglycerol (n-C18:1) [cytosol]
   Genes: 222.273.peg.1346

136. Phosphatidylglycerol transport via ABC system (n-C16:1, periplasm)
   Phosphatidylglycerol (dihexadec-9-enoyl, n-C16:1) [cytosol] + ATP [cytosol] + H2O [cytosol] -> H+ [cytosol] + ADP [cytosol] + Phosphate [cytosol] + Phosphatidylglycerol (dihexadec-9-enoyl, n-C16:1) [periplasm]
   Genes: 222.273.peg.1954

137. Phosphatidylglycerophosphate transport via ABC system (n-C12:0, periplasm)
   ATP [cytosol] + H2O [cytosol] + Phosphatidylglycerophosphate (didodecanoyl, n-C12:0) [cytosol] -> H+ [cytosol] + ADP [cytosol] + Phosphate [cytosol] + Phosphatidylglycerophosphate (didodecanoyl, n-C12:0) [periplasm]
   Genes: 222.273.peg.1954

138. Phosphatidylglycerophosphate transport via ABC system (n-C16:1, periplasm)
   ATP [cytosol] + Phosphatidylglycerophosphate (dihexadec-9-enoyl, n-C16:1) [cytosol] + H2O [cytosol] -> H+ [cytosol] + ADP [cytosol] + Phosphate [cytosol] + Phosphatidylglycerophosphate (dihexadec-9-enoyl, n-C16:1) [periplasm]
   Genes: 222.273.peg.1954

139. Phosphatidylglycerophosphate transport via ABC system (n-C18:1, periplasm)
   ATP [cytosol] + H2O [cytosol] + Phosphatidylglycerophosphate (dioctadec-11-enoyl, n-C18:1) [cytosol] -> H+ [cytosol] + ADP [cytosol] + Phosphate [cytosol] + Phosphatidylglycerophosphate (dioctadec-11-enoyl, n-C18:1) [periplasm]
   Genes: 222.273.peg.1954

Subsystem: Transport, Inner Membrane